# De Novo Triacylglycerol Biosynthesis TG(20:3(5Z,8Z,11Z)/18:4(6Z,9Z,12Z,15Z)/22:2(13Z,16Z)) (SMP0023330, PW024205)

Organism: Homo sapiens
Category: Metabolite Pathway / Metabolic

## Summary
A triglyceride (TG, triacylglycerol, TAG, or triacylglyceride) is an ester derived from glycerol and three fatty acids. Triglycerides are the main constituents of body fat in humans and other animals, as well as vegetable fat. They are also present in the blood to enable the bidirectional transference of adipose fat and blood glucose from the liver, and are a major component of human skin oils. (Wikipedia) De novo biosynthesis of triglycerides is also known as the phosphatidic acid pathway, and it is mainly associated with the liver and adipose tissue. All membrane-localized enzymes are coloured dark green in the image. First, dihydroxyacetone phosphate (or glycerone phosphate) from glycolysis is used by the cytosolic enzyme glycerol-3-phosphate dehydrogenase [NAD(+)] to synthesize sn-glycerol 3-phosphate. Second, the mitochondrial outer membrane enzyme glycerol-3-phosphate acyltransferase esterifies an acyl-group to the sn-1 position of sn-glycerol 3-phosphate to form 1-acyl-sn-glycerol 3-phosphate (lysophosphatidic acid or LPA). The next three steps are localized to the endoplasmic reticulum membrane. The enzyme 1-acyl-sn-glycerol-3-phosphate acyltransferase converts LPA into phosphatidic acid (1,2-diacyl-sn-glycerol 3-phosphate) by esterifying an acyl-group to the sn-2 position of the glycerol backbone. Next, magnesium-dependent phosphatidate phosphatase catalyzes the conversion of phosphatidic acid into diacylglycerol. Last, the enzyme diacylglycerol O-acyltransferase synthesizes triacylglycerol from diacylglycerol and a fatty acyl-CoA.

## Steps
1. NADH + Dihydroxyacetone phosphate + Hydrogen Ion => NAD + Glycerol 3-phosphate; enzyme: Glycerol-3-phosphate dehydrogenase [NAD(+)], cytoplasmic (GPD1)
2. Meadoyl-CoA + Glycerol 3-phosphate => Coenzyme A + LPA(20:3(5Z,8Z,11Z)/0:0); enzyme: Glycerol-3-phosphate acyltransferase 1, mitochondrial (GPAM)
3. LPA(20:3(5Z,8Z,11Z)/0:0) + Stearidonoyl-CoA => Coenzyme A + PA(20:3(5Z,8Z,11Z)/18:4(6Z,9Z,12Z,15Z)); enzyme: 1-acyl-sn-glycerol-3-phosphate acyltransferase alpha (AGPAT1)
4. Water + PA(20:3(5Z,8Z,11Z)/18:4(6Z,9Z,12Z,15Z)) => DG(20:3(5Z,8Z,11Z)/18:4(6Z,9Z,12Z,15Z)/0:0) + Phosphate; enzyme: Phosphatidate phosphatase LPIN1 (LPIN1)
5. DG(20:3(5Z,8Z,11Z)/18:4(6Z,9Z,12Z,15Z)/0:0) + Docosadienoyl-CoA => Coenzyme A + TG(20:3(5Z,8Z,11Z)/18:4(6Z,9Z,12Z,15Z)/22:2(13Z,16Z)); enzyme: Diacylglycerol O-acyltransferase 1 (DGAT1)

## Linked pathways
Glycolysis via Dihydroxyacetone phosphate

## Proteins
Glycerol-3-phosphate acyltransferase 1, mitochondrial (GPAM, Q9HCL2); Glycerol-3-phosphate dehydrogenase [NAD(+)], cytoplasmic (GPD1, P21695); 1-acyl-sn-glycerol-3-phosphate acyltransferase alpha (AGPAT1, Q99943); Diacylglycerol O-acyltransferase 1 (DGAT1, O75907); Phosphatidate phosphatase LPIN1 (LPIN1, Q14693)

## Metabolites
Coenzyme A; DG(20:3(5Z,8Z,11Z)/18:4(6Z,9Z,12Z,15Z)/0:0); Dihydroxyacetone phosphate; Docosadienoyl-CoA; Glycerol 3-phosphate; Hydrogen Ion; LPA(20:3(5Z,8Z,11Z)/0:0); Meadoyl-CoA; NAD; NADH; PA(20:3(5Z,8Z,11Z)/18:4(6Z,9Z,12Z,15Z)); Phosphate; Stearidonoyl-CoA; TG(20:3(5Z,8Z,11Z)/18:4(6Z,9Z,12Z,15Z)/22:2(13Z,16Z)); Water

## References
PMID 18238778, PMID 21873652, PMID 16214399, PMID 8944226, PMID 24549054, PMID 7772607, PMID 14702039, PMID 17974005